One subsystem of Photobacterium profundum SS9 (ModelSEED/ProjectNotebooks), a genome-scale metabolic model of Photobacterium profundum SS9: 18 reactions and 9 genes.
The model file names no subsystems; reactions are grouped by the subsystem or pathway that their identifiers have in BiGG, VMH, KEGG or MetaCyc, so a group may be only a fragment of its pathway.

1. (S)-3-Hydroxydodecanoyl-CoA hydro-lyase, EC 4.2.1.17, 4.2.1.74
   (S)-3-Hydroxydodecanoyl-CoA ⇌ H2O + (2E)-Dodecenoyl-CoA  (cytosol)
   Genes: peg_4601 or peg_3194 or peg_2294

2. (S)-3-Hydroxytetradecanoyl-CoA:NAD+ oxidoreductase, EC 1.1.1.211, 1.1.1.35
   (S)-3-Hydroxytetradecanoyl-CoA + NAD ⇌ NADH + 3-Oxotetradecanoyl-CoA + H+  (cytosol)
   Genes: peg_3194 or peg_2294 or peg_1193 or peg_1192

3. Lauroyl-CoA:acetyl-CoA C-acyltransferase, EC 2.3.1.16
   Lauroyl-CoA + Acetyl-CoA ⇌ 3-Oxotetradecanoyl-CoA + CoA  (cytosol)
   Genes: peg_1196 or peg_3193 or peg_1957 or peg_2293

4. (S)-Hydroxyhexanoyl-CoA hydro-lyase, EC 4.2.1.-, 4.2.1.17, 4.2.1.74
   (S)-Hydroxyhexanoyl-CoA ⇌ H2O + (2E)-Hexenoyl-CoA  (cytosol)
   Genes: peg_4601 or peg_3194 or peg_2294

5. (S)-3-Hydroxyhexadecanoyl-CoA hydro-lyase, EC 4.2.1.17, 4.2.1.74
   (S)-3-Hydroxyhexadecanoyl-CoA ⇌ (2E)-Hexadecenoyl-CoA + H2O  (cytosol)
   Genes: peg_4601 or peg_3194 or peg_2294

6. (S)-Hydroxydecanoyl-CoA:NAD+ oxidoreductase, EC 1.1.1.211, 1.1.1.35
   NAD + (S)-Hydroxydecanoyl-CoA ⇌ NADH + H+ + 3-Oxodecanoyl-CoA  (cytosol)
   Genes: peg_3194 or peg_2294 or peg_1193 or peg_1192

7. Octanoyl-CoA:acetyl-CoA C-acyltransferase, EC 2.3.1.16
   Octanoyl-CoA + Acetyl-CoA ⇌ CoA + 3-Oxodecanoyl-CoA  (cytosol)
   Genes: peg_1196 or peg_3193 or peg_1957 or peg_2293

8. Decanoyl-CoA:acetyl-CoA C-acyltransferase, EC 2.3.1.16
   Decanoyl-CoA + Acetyl-CoA ⇌ 3-Oxododecanoyl-CoA + CoA  (cytosol)
   Genes: peg_1196 or peg_3193 or peg_1957 or peg_2293

9. (S)-3-Hydroxydodecanoyl-CoA:NAD+ oxidoreductase, EC 1.1.1.211, 1.1.1.35
   NAD + (S)-3-Hydroxydodecanoyl-CoA ⇌ NADH + 3-Oxododecanoyl-CoA + H+  (cytosol)
   Genes: peg_3194 or peg_2294 or peg_1193 or peg_1192

10. (S)-3-Hydroxytetradecanoyl-CoA hydro-lyase, EC 4.2.1.17, 4.2.1.74
   (S)-3-Hydroxytetradecanoyl-CoA ⇌ H2O + (2E)-Tetradecenoyl-CoA  (cytosol)
   Genes: peg_4601 or peg_3194 or peg_2294

11. Hexanoyl-CoA:acetyl-CoA C-acyltransferase, EC 2.3.1.16
   Hexanoyl-CoA + Acetyl-CoA ⇌ CoA + 3-Oxooctanoyl-CoA  (cytosol)
   Genes: peg_1196 or peg_3193 or peg_1957 or peg_2293

12. (S)-Hydroxyoctanoyl-CoA:NAD+ oxidoreductase, EC 1.1.1.211, 1.1.1.35
   (S)-Hydroxyoctanoyl-CoA + NAD ⇌ NADH + H+ + 3-Oxooctanoyl-CoA  (cytosol)
   Genes: peg_3194 or peg_2294 or peg_1193 or peg_1192

13. (S)-Hydroxyoctanoyl-CoA hydro-lyase, EC 4.2.1.17, 4.2.1.74
   (S)-Hydroxyoctanoyl-CoA ⇌ H2O + (2E)-Octenoyl-CoA  (cytosol)
   Genes: peg_4601 or peg_3194 or peg_2294

14. (S)-Hydroxydecanoyl-CoA hydro-lyase, EC 4.2.1.17, 4.2.1.74
   (S)-Hydroxydecanoyl-CoA ⇌ H2O + (2E)-Decenoyl-CoA  (cytosol)
   Genes: peg_4601 or peg_3194 or peg_2294

15. (S)-Hydroxyhexanoyl-CoA:NAD+ oxidoreductase, EC 1.1.1.211, 1.1.1.35
   NAD + (S)-Hydroxyhexanoyl-CoA ⇌ 3-Oxohexanoyl-CoA + NADH + H+  (cytosol)
   Genes: peg_3194 or peg_2294 or peg_1193 or peg_1192

16. Acetyl-CoA:acetyl-CoA C-acetyltransferase, EC 2.3.1.16, 2.3.1.9
   Butyryl-CoA + Acetyl-CoA ⇌ 3-Oxohexanoyl-CoA + CoA  (cytosol)
   Genes: peg_1196 or peg_3193 or peg_1957 or peg_2293

17. (S)-3-Hydroxyhexadecanoyl-CoA:NAD+ oxidoreductase, EC 1.1.1.211, 1.1.1.35
   NAD + (S)-3-Hydroxyhexadecanoyl-CoA ⇌ NADH + 3-Oxopalmitoyl-CoA + H+  (cytosol)
   Genes: peg_3194 or peg_2294 or peg_1193 or peg_1192

18. myristoyl-CoA:acetylCoA C-myristoyltransferase, EC 2.3.1.155, 2.3.1.16
   Myristoyl-CoA + Acetyl-CoA ⇌ 3-Oxopalmitoyl-CoA + CoA  (cytosol)
   Genes: peg_1196 or peg_3193 or peg_1957 or peg_2293

Subsystem: Fatty acid elongation